biomass reaction in an organism or community that the file does not name
Subsystem of ArabidopsisCoreModel (emilpaulitz/PCM), a genome-scale metabolic model of an organism or community that the file does not name. It holds 4 reactions.

1. Amino acid composition (Bio_AA)
   L-Glutamine + L-Aspartate + L-Glutamate + L-Asparagine + L-Serine + L-Cysteine + L-Threonine + Glycine + L-Methionine + L-Proline + L-Alanine + L-Arginine + L-Lysine + L-Histidine + L-Isoleucine + L-Leucine + L-Phenylalanine + L-Tryptophan + L-Tyrosine + L-Valine =>  (cytosol)

2. Carbon limiting biomass (Bio_CLim)
   227.347 Starch, X+2 glucose units [chloroplast] + 2.27742 Maltose [cytosol] + 33.8494 D-Glucose [cytosol] + 0.58559 ATP [cytosol] + 0.61307 Uridine triphosphate [cytosol] + 45.3982 Sucrose [cytosol] + 14.7742 D-Fructose [cytosol] + 1.15818 Trehalose [cytosol] + 363.883 Cellulose, 2 repeat units [cytosol] + 1.30199 Succinate [mitochondrion] + 77.5839 Fumarate [mitochondrion] + 38.112 Malate [mitochondrion] + 0.31189 Shikimate [chloroplast] + 779.97 Malonyl-acyl-carrier-protein [chloroplast] + 14.6073 L-Ornithine [chloroplast] + 45.7267 L-Glutamine [cytosol] + 90.6841 L-Aspartate [cytosol] + 103.376 L-Glutamate [cytosol] + 61.8204 L-Asparagine [cytosol] + 132.782 L-Serine [cytosol] + 27.9121 L-Cysteine [cytosol] + 0.15305 4-Aminobutyrate [cytosol] + 125.429 L-Threonine [cytosol] + 245.77 Glycine [cytosol] + 30.3798 L-Methionine [cytosol] + 5.53164 Urea [mitochondrion] + 96.8832 L-Proline [cytosol] + 0.49638 Cytidine triphosphate [cytosol] + 0.40478 Guanosine triphosphate [cytosol] + 0.68091 2-Deoxyadenosine 5-triphosphate [cytosol] + 0.40366 2-Deoxycytidine 5-triphosphate [cytosol] + 0.37141 2-Deoxyguanosine 5-triphosphate [cytosol] + 0.69281 2-Deoxythymidine 5-triphosphate [cytosol] + 207.461 L-Alanine [cytosol] + 64.1977 L-Arginine [cytosol] + 92.8976 L-Lysine [cytosol] + 29.8197 L-Histidine [cytosol] + 80.5717 L-Isoleucine [cytosol] + 142.422 L-Leucine [cytosol] + 59.6508 L-Phenylalanine [cytosol] + 15.0859 L-Tryptophan [cytosol] + 42.3346 L-Tyrosine [cytosol] + 131.213 L-Valine [cytosol] => 2673.89 H+ [chloroplast] + 779.97 Acyl-carrier protein [chloroplast]

3. Nitrogen limiting biomass (Bio_NLim)
   335.543 Starch, X+2 glucose units [chloroplast] + 5.37965 Maltose [cytosol] + 23.5392 D-Glucose [cytosol] + 0.62086 ATP [cytosol] + 0.65 Uridine triphosphate [cytosol] + 87.0151 Sucrose [cytosol] + 10.6691 D-Fructose [cytosol] + 2.82436 Trehalose [cytosol] + 363.883 Cellulose, 2 repeat units [cytosol] + 1.62992 Succinate [mitochondrion] + 11.5874 Fumarate [mitochondrion] + 10.8986 Malate [mitochondrion] + 0.19059 Shikimate [chloroplast] + 826.957 Malonyl-acyl-carrier-protein [chloroplast] + 9.64682 L-Ornithine [chloroplast] + 84.1204 L-Glutamine [cytosol] + 154.489 L-Aspartate [cytosol] + 176.895 L-Glutamate [cytosol] + 110.85 L-Asparagine [cytosol] + 224.023 L-Serine [cytosol] + 47.3624 L-Cysteine [cytosol] + 0.58323 4-Aminobutyrate [cytosol] + 204.616 L-Threonine [cytosol] + 415.158 Glycine [cytosol] + 51.8182 L-Methionine [cytosol] + 10.3653 Urea [mitochondrion] + 164.003 L-Proline [cytosol] + 0.52628 Cytidine triphosphate [cytosol] + 0.42916 Guanosine triphosphate [cytosol] + 0.72193 2-Deoxyadenosine 5-triphosphate [cytosol] + 0.42798 2-Deoxycytidine 5-triphosphate [cytosol] + 0.39378 2-Deoxyguanosine 5-triphosphate [cytosol] + 0.73455 2-Deoxythymidine 5-triphosphate [cytosol] + 351.016 L-Alanine [cytosol] + 142.535 L-Arginine [cytosol] + 159.107 L-Lysine [cytosol] + 50.5994 L-Histidine [cytosol] + 136.842 L-Isoleucine [cytosol] + 241.743 L-Leucine [cytosol] + 101.656 L-Phenylalanine [cytosol] + 26.6481 L-Tryptophan [cytosol] + 71.7365 L-Tyrosine [cytosol] + 222.618 L-Valine [cytosol] => 5581.92 H+ [chloroplast] + 826.957 Acyl-carrier protein [chloroplast]

4. Light limiting biomass (Bio_opt)
   517.339 Starch, X+2 glucose units [chloroplast] + 4.57855 Maltose [cytosol] + 32.4211 D-Glucose [cytosol] + 1.02743 ATP [cytosol] + 1.07564 Uridine triphosphate [cytosol] + 53.8081 Sucrose [cytosol] + 21.1154 D-Fructose [cytosol] + 1.01299 Trehalose [cytosol] + 638.438 Cellulose, 2 repeat units [cytosol] + 1.73186 Succinate [mitochondrion] + 117.916 Fumarate [mitochondrion] + 89.4739 Malate [mitochondrion] + 0.665382 Shikimate [chloroplast] + 1368.47 Malonyl-acyl-carrier-protein [chloroplast] + 2.78361 L-Ornithine [chloroplast] + 89.944 L-Glutamine [cytosol] + 177.273 L-Aspartate [cytosol] + 204.215 L-Glutamate [cytosol] + 123.769 L-Asparagine [cytosol] + 258.788 L-Serine [cytosol] + 54.5962 L-Cysteine [cytosol] + 0.164942 4-Aminobutyrate [cytosol] + 239.812 L-Threonine [cytosol] + 479.829 Glycine [cytosol] + 58.978 L-Methionine [cytosol] + 4.98358 Urea [mitochondrion] + 189.552 L-Proline [cytosol] + 0.870906 Cytidine triphosphate [cytosol] + 0.710192 Guanosine triphosphate [cytosol] + 1.19467 2-Deoxyadenosine 5-triphosphate [cytosol] + 0.708227 2-Deoxycytidine 5-triphosphate [cytosol] + 0.651644 2-Deoxyguanosine 5-triphosphate [cytosol] + 1.21555 2-Deoxythymidine 5-triphosphate [cytosol] + 404.716 L-Alanine [cytosol] + 131.032 L-Arginine [cytosol] + 181.756 L-Lysine [cytosol] + 58.3276 L-Histidine [cytosol] + 157.603 L-Isoleucine [cytosol] + 278.566 L-Leucine [cytosol] + 116.959 L-Phenylalanine [cytosol] + 29.6005 L-Tryptophan [cytosol] + 82.5134 L-Tyrosine [cytosol] + 256.631 L-Valine [cytosol] => 5483.81 H+ [chloroplast] + 1368.47 Acyl-carrier protein [chloroplast]